A KEGG organism pathway
Organism: Bacillus amyloliquefaciens TA208 (Prokaryotes > Bacteria > Bacilli > Bacillus)
The steps and any description are KEGG's general ones. This genome's genes are matched to them by orthology.

[Reaction sequence 1]
Step 1: D-Galactose <=> alpha-D-Galactose (R10619, EC 5.1.3.3). Catalysed by aldose 1-epimerase: yoxA (BAMTA208_07800).
Step 2: alpha-D-Galactose => alpha-D-Galactose 1-phosphate. ATP + alpha-D-Galactose <=> ADP + alpha-D-Galactose 1-phosphate (R01092, EC 2.7.1.6). Catalysed by galactokinase: galK (BAMTA208_19345).
Step 3: alpha-D-Galactose 1-phosphate + UDP-glucose <=> UDP-alpha-D-galactose + D-Glucose 1-phosphate. UDP-glucose + alpha-D-Galactose 1-phosphate <=> D-Glucose 1-phosphate + UDP-alpha-D-galactose (R00955, EC 2.7.7.12). Catalysed by UDPglucose--hexose-1-phosphate uridylyltransferase: galT (BAMTA208_19340).
Step 4: UDP-alpha-D-galactose <=> UDP-glucose. UDP-glucose <=> UDP-alpha-D-galactose (R00291, EC 5.1.3.2). Catalysed by UDP-glucose 4-epimerase: galE (BAMTA208_19675).

[Further reactions]
* D-Tagatose 6-phosphate <=> D-Tagatose 1,6-bisphosphate. D-Tagatose 6-phosphate + ATP <=> D-Tagatose 1,6-bisphosphate + ADP (R03236, EC 2.7.1.11). Catalysed by 6-phosphofructokinase 1: pfkA (BAMTA208_14345).
* D-Tagatose 6-phosphate <=> D-Tagatose 1,6-bisphosphate. CTP + D-Tagatose 6-phosphate <=> CDP + D-Tagatose 1,6-bisphosphate (R03237, EC 2.7.1.11). Catalysed by 6-phosphofructokinase 1: pfkA.
* D-Tagatose 6-phosphate <=> D-Tagatose 1,6-bisphosphate. UTP + D-Tagatose 6-phosphate <=> UDP + D-Tagatose 1,6-bisphosphate (R03238, EC 2.7.1.11). Catalysed by 6-phosphofructokinase 1: pfkA.
* D-Tagatose 6-phosphate <=> D-Tagatose 1,6-bisphosphate. ITP + D-Tagatose 6-phosphate <=> IDP + D-Tagatose 1,6-bisphosphate (R03239, EC 2.7.1.11). Catalysed by 6-phosphofructokinase 1: pfkA.
* alpha-D-Glucose <=> alpha-D-Glucose 6-phosphate. ATP + alpha-D-Glucose <=> ADP + alpha-D-Glucose 6-phosphate (R01786, EC 2.7.1.2). Catalysed by glucokinase: glcK (BAMTA208_12770).
* Lactose => Lactose 6'-phosphate. Protein N(pi)-phospho-L-histidine + Lactose <=> Protein histidine + Lactose 6'-phosphate (R04393, EC 2.7.1.207). Catalysed by lactose PTS system EIIA component: lacF (BAMTA208_11100); lactose PTS system EIICB component: lacE (BAMTA208_11105).
* Lactose 6'-phosphate => D-Galactose 6-phosphate. Lactose 6'-phosphate + H2O <=> beta-D-Glucose + D-Galactose 6-phosphate (R03256, EC 3.2.1.85). Catalysed by 6-phospho-beta-galactosidase: lacG (BAMTA208_11095).
* alpha-D-Galactosyl-(1->3)-1D-myo-inositol <=> D-Galactose + myo-Inositol. alpha-D-Galactosyl-(1->3)-1D-myo-inositol + H2O <=> myo-Inositol + D-Galactose (R01194, EC 3.2.1.22). Catalysed by alpha-galactosidase: melA (BAMTA208_14810).
* Raffinose => Sucrose. Raffinose + H2O <=> D-Galactose + Sucrose (R01103, EC 3.2.1.22). Catalysed by alpha-galactosidase: melA.
* Sucrose => D-Glucose + D-Fructose. Sucrose + H2O <=> D-Fructose + D-Glucose (R00801, EC 3.2.1.10, 3.2.1.20, 3.2.1.26). Catalysed by oligo-1,6-glucosidase: ycdG (BAMTA208_01295); alpha-glucosidase: yugT (BAMTA208_15535); beta-fructofuranosidase: BAMTA208_17540, sacA (BAMTA208_19245).
* Raffinose => Melibiose. Raffinose + H2O <=> Melibiose + D-Fructose (R02410, EC 3.2.1.26). Catalysed by beta-fructofuranosidase: BAMTA208_17540, sacA.
* Melibiose => D-Galactose + D-Glucose. Melibiose + H2O <=> D-Galactose + D-Glucose (R01101, EC 3.2.1.22). Catalysed by alpha-galactosidase: melA.
* Stachyose => D-Galactose + Raffinose. Stachyose + H2O <=> Raffinose + D-Galactose (R03634, EC 3.2.1.22). Catalysed by alpha-galactosidase: melA.
* Stachyose => D-Gal alpha 1->6D-Gal alpha 1->6D-Glucose. Stachyose + H2O <=> D-Gal alpha 1->6D-Gal alpha 1->6D-Glucose + D-Fructose (R03635, EC 3.2.1.26). Catalysed by beta-fructofuranosidase: BAMTA208_17540, sacA.
* D-Gal alpha 1->6D-Gal alpha 1->6D-Glucose => Melibiose + D-Galactose. D-Gal alpha 1->6D-Gal alpha 1->6D-Glucose + H2O <=> D-Galactose + Melibiose (R05549, EC 3.2.1.22). Catalysed by alpha-galactosidase: melA.
* D-Glucose 1-phosphate <=> UDP-glucose. UTP + D-Glucose 1-phosphate <=> Diphosphate + UDP-glucose (R00289, EC 2.7.7.9). Catalysed by UTP--glucose-1-phosphate uridylyltransferase: yngB (BAMTA208_07875), gtaB (BAMTA208_18060).
* D-Glucose 1-phosphate <=> alpha-D-Glucose 6-phosphate (R00959, EC 5.4.2.2). Catalysed by phosphoglucomutase: pgcA (BAMTA208_04345).
* 3-beta-D-Galactosyl-sn-glycerol <=> Glycerol + D-Galactose. 3-beta-D-Galactosyl-sn-glycerol + H2O <=> D-Galactose + Glycerol (R01104, EC 3.2.1.22). Catalysed by alpha-galactosidase: melA.
* Epimelibiose <=> D-Mannose + D-Galactose. Epimelibiose + H2O <=> D-Mannose + D-Galactose (R01329, EC 3.2.1.22). Catalysed by alpha-galactosidase: melA.
* Melibiitol <=> D-Sorbitol + D-Galactose. Melibiitol + H2O <=> D-Sorbitol + D-Galactose (R02926, EC 3.2.1.22). Catalysed by alpha-galactosidase: melA.

Name of this pathway: Galactose metabolism - Bacillus amyloliquefaciens TA208
KEGG pathway baz00052
Class: Metabolism > Carbohydrate metabolism

[Modules complete in this genome]
* Galactose degradation, Leloir pathway, galactose => alpha-D-glucose-1P (M00632)
* UDP-Gal biosynthesis, Gal => UDP-Gal (M00554)
